One subsystem of Gut microbiome atlas model msp_1111, a genome-scale metabolic model of [Clostridium] sp. CAG:568 (metagenomic species pangenome msp_1111): 6 reactions.
The model file names no subsystems; reactions are grouped by the subsystem or pathway that their identifiers have in BiGG, VMH, KEGG or MetaCyc, so a group may be only a fragment of its pathway.

- H2O + Bactoprenyl diphosphate => Phosphate + H+ + Undecaprenylphosphate in the cytosol. Undecaprenyl-diphosphate phosphohydrolase (EC 3.6.1.27), no gene assigned.
- Undecaprenylphosphate + UDPMurAc(oyl-L-Ala-D-gamma-Glu-L-Lys-D-Ala-D-Ala) <=> UMP + MurAc(oyl-L-Ala-D-gamma-Glu-L-Lys-D-Ala-D-Ala)-diphospho- undecaprenol in the cytosol. UDPMurAc(oyl-L-Ala-D-gamma-Glu-L-Lys-D-Ala-D-Ala):undecaprenyl- (EC 2.7.8.13), no gene assigned.
- Undecaprenylphosphate + UDP-N-acetylmuramoyl-L-alanyl-D-glutamyl-6-carboxy-L-lysyl-D-alanyl- D-alanine <=> UMP + Undecaprenyl-diphospho-N-acetylmuramoyl-L-alanyl-D-glutamyl-meso-2-6-diaminopimeloyl-D-alanyl-D-alanine in the cytosol. UDPMurAc(oyl-L-Ala-D-gamma-Glu-L-Lys-D-Ala-D-Ala):undecaprenyl- (EC 2.7.8.13), no gene assigned.
- UDP-N-acetylglucosamine + Undecaprenyl-diphospho-N-acetylmuramoyl-L-alanyl-D-glutamyl-meso-2-6-diaminopimeloyl-D-alanyl-D-alanine <=> UDP + Undecaprenyl-diphospho-N-acetylmuramoyl--N-acetylglucosamine-L-ala-D-glu-meso-2-6-diaminopimeloyl-D-ala-D-ala in the cytosol. UDP-N-acetylglucosamine-N-acetylmuramyl-(pentapeptide)pyrophosphoryl-undecaprenol N-acetylglucosamine transferase (EC 2.4.1.227), no gene assigned.
- UDP-N-acetylglucosamine + MurAc(oyl-L-Ala-D-gamma-Glu-L-Lys-D-Ala-D-Ala)-diphospho- undecaprenol <=> UDP + Undecaprenyl-diphospho-N-acetylmuramoyl-(N-acetylglucosamine)-L-alanyl-gamma-D-glutamyl-L-lysyl-D-alanyl-D-alanine in the cytosol. UDP-N-acetylglucosamine-N-acetylmuramyl-(pentapeptide)pyrophosphoryl-undecaprenol N-acetylglucosamine transferase (EC 2.4.1.227), no gene assigned.
- ATP + NH3 + Undecaprenyl-diphospho-N-acetylmuramoyl-(N-acetylglucosamine)-L-alanyl-gamma-D-glutamyl-L-lysyl-D-alanyl-D-alanine => ADP + Phosphate + H+ + Undecaprenyl-diphospho-N-acetylmuramoyl-(N-acetylglucosamine)-L-alanyl-D-isoglutaminyl-L-lysyl-D-alanyl-D-alanine in the cytosol. Undecaprenyl-diphospho-N-acetylmuramoyl-(N-acetylglucosamine)- (EC 6.3.1.2), no gene assigned.

Subsystem: Peptidoglycan biosynthesis